L-serine degradation in an organism or community that the file does not name
Subsystem of Mada85 (Talon-Jost/SynCom), a genome-scale metabolic model of an organism or community that the file does not name. It holds 3 reactions and 1 gene.

- L-Serine → Pyruvate + NH3 in the cytosol. L-serine ammonia-lyase (EC 4.3.1.17, 4.2.1.13), encoded by gnl_DSMZ_unitig_0_quiver_consensus_2974591_2975775.
- L-Serine ⇌ H2O + Dehydroalanine in the cytosol. L-Serine hydro-lyase (deaminating) (EC 4.3.1.17, 4.2.1.13), no gene assigned.
- H2O + Dehydroalanine → Pyruvate + NH3 in the cytosol. 2-Aminoacrylate aminohydrolase (EC 4.3.1.17, 4.2.1.13), no gene assigned.